A KEGG organism pathway
Organism: Pseudomonas danubii JDS02PS016
Genes are placed on KEGG's reference pathway by orthology. The organism may not use every step.
Only part of this genome's gene assignments is listed here.

## Reaction sequence 1 (genes listed for only part of it)
Step 1: Benzoate <=> (1R,6S)-1,6-Dihydroxycyclohexa-2,4-diene-1-carboxylate. Benzoate + NADH + H+ + Oxygen <=> (1R,6S)-1,6-Dihydroxycyclohexa-2,4-diene-1-carboxylate + NAD+ (R05621, EC 1.14.12.10). Catalysed by benzoate/toluate 1,2-dioxygenase subunit alpha: benA (PFZ56_24610); benzoate/toluate 1,2-dioxygenase subunit beta: benB (PFZ56_24605).
Step 2: (1R,6S)-1,6-Dihydroxycyclohexa-2,4-diene-1-carboxylate <=> Catechol. Reaction R00813.
Step 3: New starting compound: Toluate <=> cis-1,2-Dihydroxy-4-methylcyclohexa-3,5-diene-1-carboxylate. Toluate + Oxygen + NADH + H+ <=> cis-1,2-Dihydroxy-4-methylcyclohexa-3,5-diene-1-carboxylate + NAD+ (R05290, EC 1.14.12.-). Catalysed by benzoate/toluate 1,2-dioxygenase subunit alpha: benA; benzoate/toluate 1,2-dioxygenase subunit beta: benB.
Step 4: cis-1,2-Dihydroxy-4-methylcyclohexa-3,5-diene-1-carboxylate <=> 4-Methylcatechol. Reaction R05292.
Step 5: New starting compound: o-Toluate <=> 1,2-Dihydroxy-6-methylcyclohexa-3,5-dienecarboxylate. o-Toluate + Oxygen + NADH + H+ <=> 1,2-Dihydroxy-6-methylcyclohexa-3,5-dienecarboxylate + NAD+ (R05428, EC 1.14.12.-). Catalysed by benzoate/toluate 1,2-dioxygenase subunit alpha: benA; benzoate/toluate 1,2-dioxygenase subunit beta: benB.
Step 6: 1,2-Dihydroxy-6-methylcyclohexa-3,5-dienecarboxylate <=> 2,3-Dihydroxytoluene. Reaction R05314.
Step 7: New starting compound: m-Methylbenzoate <=> 1,6-Dihydroxy-5-methylcyclohexa-2,4-dienecarboxylate. m-Methylbenzoate + NADH + Oxygen + H+ <=> 1,6-Dihydroxy-5-methylcyclohexa-2,4-dienecarboxylate + NAD+ (R05665, EC 1.14.12.-). Catalysed by benzoate/toluate 1,2-dioxygenase subunit alpha: benA; benzoate/toluate 1,2-dioxygenase subunit beta: benB.
Step 8: 1,6-Dihydroxy-5-methylcyclohexa-2,4-dienecarboxylate <=> 2,3-Dihydroxytoluene. Reaction R05309.

## Reaction sequence 2 (genes listed for only part of it)
Step 1: Nitrate <=> Nitrite. Reaction R00791 or R00794 or R00796 or R00798.
Step 2: Nitrite <=> Ammonia. Ammonia + 3 NAD+ + 2 H2O <=> Nitrite + 3 NADH + 3 H+ (R00787, EC 1.7.1.4). Catalysed by nitrite reductase [NAD(P)H] large subunit: nirB (PFZ56_15185). Alternatively: Ammonia + 3 NADP+ + 2 H2O <=> Nitrite + 3 NADPH + 3 H+ (R00789, EC 1.7.1.4). Catalysed by nitrite reductase [NAD(P)H] large subunit: nirB.

## Reaction sequence 3 (genes listed for only part of it)
Step 1: Catechol <=> cis,cis-Muconate. Catechol + Oxygen <=> cis,cis-Muconate (R00817, EC 1.13.11.1). Catalysed by catechol 1,2-dioxygenase: catA (PFZ56_24620).
Step 2: cis,cis-Muconate <=> (S)-5-Oxo-2,5-dihydrofuran-2-acetate. Reaction R06989.
Step 3: (S)-5-Oxo-2,5-dihydrofuran-2-acetate <=> 2-Oxo-2,3-dihydrofuran-5-acetate (R06990, EC 5.3.3.4). Catalysed by muconolactone D-isomerase: catC (PFZ56_24625).
Step 4: 2-Oxo-2,3-dihydrofuran-5-acetate <=> 3-Oxoadipate. 2-Oxo-2,3-dihydrofuran-5-acetate + H2O <=> 3-Oxoadipate (R02991, EC 3.1.1.24). Catalysed by 3-oxoadipate enol-lactonase: pcaD (PFZ56_12485).

## Reaction sequence 4 (genes listed for only part of it)
Step 1: beta-D-Glucose 6-phosphate <=> D-Glucono-1,5-lactone 6-phosphate. Reaction R02736 or R10907.
Step 2: D-Glucono-1,5-lactone 6-phosphate <=> 6-Phospho-D-gluconate. Reaction R02035.
Step 3: 6-Phospho-D-gluconate <=> D-Ribulose 5-phosphate. 6-Phospho-D-gluconate + NADP+ <=> D-Ribulose 5-phosphate + CO2 + NADPH + H+ (R01528, EC 1.1.1.44). Catalysed by 6-phosphogluconate dehydrogenase: gnd (PFZ56_21295). Alternatively: 6-Phospho-D-gluconate + NAD+ <=> D-Ribulose 5-phosphate + CO2 + NADH + H+ (R10221, EC 1.1.1.343). Catalysed by 6-phosphogluconate dehydrogenase: gnd.

## Further reactions
* Acetyl-CoA <=> Malonyl-CoA. ATP + Acetyl-CoA + HCO3- <=> ADP + Orthophosphate + Malonyl-CoA (R00742, EC 6.4.1.2). Catalysed by acetyl-CoA carboxylase carboxyl transferase subunit beta: accD (PFZ56_15965).
* 3-Hydroxypropionyl-CoA <=> Propenoyl-CoA. 3-Hydroxypropionyl-CoA <=> Propenoyl-CoA + H2O (R03045, EC 4.2.1.17). Catalysed by 3-hydroxyacyl-CoA dehydrogenase / enoyl-CoA hydratase / 3-hydroxybutyryl-CoA epimerase / enoyl-CoA isomerase: fadB (PFZ56_15555).
* Crotonoyl-CoA <=> (S)-3-Hydroxybutanoyl-CoA. (S)-3-Hydroxybutanoyl-CoA <=> Crotonoyl-CoA + H2O (R03026, EC 4.2.1.17). Catalysed by 3-hydroxyacyl-CoA dehydrogenase / enoyl-CoA hydratase / 3-hydroxybutyryl-CoA epimerase / enoyl-CoA isomerase: fadB.
* (S)-3-Hydroxybutanoyl-CoA <=> Acetoacetyl-CoA. (S)-3-Hydroxybutanoyl-CoA + NAD+ <=> Acetoacetyl-CoA + NADH + H+ (R01975, EC 1.1.1.35). Catalysed by 3-hydroxyacyl-CoA dehydrogenase / enoyl-CoA hydratase / 3-hydroxybutyryl-CoA epimerase / enoyl-CoA isomerase: fadB.
* 4-Hydroxy-2-oxopentanoate <=> Pyruvate + Acetaldehyde. Acetaldehyde + Pyruvate <=> 4-Hydroxy-2-oxopentanoate (R00750, EC 4.1.3.39). Catalysed by 4-hydroxy 2-oxovalerate aldolase: dmpG (PFZ56_16990).
* Phosphoenolpyruvate <=> Oxaloacetate. Orthophosphate + Oxaloacetate <=> H2O + Phosphoenolpyruvate + CO2 (R00345, EC 4.1.1.31). Catalysed by phosphoenolpyruvate carboxylase: ppc (PFZ56_11505).
* Succinate <=> Succinyl-CoA. ATP + Succinate + CoA <=> ADP + Orthophosphate + Succinyl-CoA (R00405, EC 6.2.1.5). Catalysed by succinyl-CoA synthetase alpha subunit: sucD (PFZ56_14395); succinyl-CoA synthetase beta subunit: sucC (PFZ56_14390).
* Isocitrate <=> cis-Aconitate. Isocitrate <=> cis-Aconitate + H2O (R01900, EC 4.2.1.3). Catalysed by aconitate hydratase 2 / 2-methylisocitrate dehydratase: acnB (PFZ56_18890).
* cis-Aconitate <=> Citrate. Citrate <=> cis-Aconitate + H2O (R01325, EC 4.2.1.3). Catalysed by aconitate hydratase 2 / 2-methylisocitrate dehydratase: acnB.
* Oxaloacetate + Acetyl-CoA <=> Citrate. Citrate + CoA <=> Acetyl-CoA + H2O + Oxaloacetate (R00351, EC 2.3.3.5). Catalysed by 2-methylcitrate synthase: prpC (PFZ56_15095).
* 2-Oxoglutarate <=> L-Glutamate. L-Glutamate + NADP+ + H2O <=> 2-Oxoglutarate + Ammonia + NADPH + H+ (R00248, EC 1.4.1.13, 1.4.1.4). Catalysed by glutamate dehydrogenase (NADP+): gdhA (PFZ56_01215); glutamate synthase (NADPH) large chain: gltB (PFZ56_08085).
* D-Glyceraldehyde 3-phosphate <=> Glycerone phosphate (R01015, EC 5.3.1.1). Catalysed by triosephosphate isomerase (TIM): tpiA (PFZ56_09960).
* D-Ribose 5-phosphate <=> D-Ribulose 5-phosphate (R01056, EC 5.3.1.6). Catalysed by ribose 5-phosphate isomerase A: rpiA (PFZ56_03955).
* (S)-2-Hydroxyglutarate <=> 2-Oxoglutarate. (S)-2-Hydroxyglutarate + Quinone <=> 2-Oxoglutarate + Hydroquinone (R12217, EC 1.1.5.13). Catalysed by (S)-2-hydroxyglutarate dehydrogenase: lhgO (PFZ56_17800).
* Hydroxypyruvate <=> D-Glycerate. D-Glycerate + NAD+ <=> Hydroxypyruvate + NADH + H+ (R01388, EC 1.1.1.81). Catalysed by glyoxylate/hydroxypyruvate/2-ketogluconate reductase: PFZ56_10800.
* Phenylacetic acid <=> Phenylacetyl-CoA. ATP + Phenylacetic acid + CoA <=> AMP + Diphosphate + Phenylacetyl-CoA (R02539, EC 6.2.1.30). Catalysed by phenylacetate-CoA ligase: paaF (PFZ56_21240).
* Phenylacetyl-CoA <=> 2-(1,2-Epoxy-1,2-dihydrophenyl)acetyl-CoA. Phenylacetyl-CoA + Oxygen + NADPH + H+ <=> 2-(1,2-Epoxy-1,2-dihydrophenyl)acetyl-CoA + H2O + NADP+ (R09838, EC 1.14.13.149). Catalysed by ring-1,2-phenylacetyl-CoA epoxidase subunit PaaD: paaJ (PFZ56_21260).
* 5-Carboxy-2-pentenoyl-CoA <=> (3S)-3-Hydroxyadipyl-CoA. 5-Carboxy-2-pentenoyl-CoA + H2O <=> (3S)-3-Hydroxyadipyl-CoA (R06942, EC 4.2.1.17). Catalysed by 3-hydroxyacyl-CoA dehydrogenase / enoyl-CoA hydratase / 3-hydroxybutyryl-CoA epimerase / enoyl-CoA isomerase: fadB.
* (3S)-3-Hydroxyadipyl-CoA <=> 3-Oxoadipyl-CoA. (3S)-3-Hydroxyadipyl-CoA + NAD+ <=> 3-Oxoadipyl-CoA + NADH + H+ (R06941, EC 1.1.1.35). Catalysed by 3-hydroxyacyl-CoA dehydrogenase / enoyl-CoA hydratase / 3-hydroxybutyryl-CoA epimerase / enoyl-CoA isomerase: fadB.
* 3-Oxoadipyl-CoA <=> Succinyl-CoA. Succinyl-CoA + Acetyl-CoA <=> CoA + 3-Oxoadipyl-CoA (R00829, EC 2.3.1.174). Catalysed by 3-oxoadipyl-CoA thiolase: pcaF (PFZ56_12460).
* Acetyl phosphate <=> Acetyl-CoA. Acetyl-CoA + Orthophosphate <=> CoA + Acetyl phosphate (R00230, EC 2.3.1.8). Catalysed by phosphate acetyltransferase: pta (PFZ56_10485).
* 10-Formyltetrahydrofolate <=> 5,10-Methenyltetrahydrofolate. 5,10-Methenyltetrahydrofolate + H2O <=> 10-Formyltetrahydrofolate + H+ (R01655, EC 3.5.4.9). Catalysed by methylenetetrahydrofolate dehydrogenase (NADP+) / methenyltetrahydrofolate cyclohydrolase: folD (PFZ56_25225).
* 5,10-Methenyltetrahydrofolate <=> 5,10-Methylenetetrahydrofolate. 5,10-Methylenetetrahydrofolate + NADP+ <=> 5,10-Methenyltetrahydrofolate + NADPH (R01220, EC 1.5.1.5). Catalysed by methylenetetrahydrofolate dehydrogenase (NADP+) / methenyltetrahydrofolate cyclohydrolase: folD.
* 4-Phospho-L-aspartate <=> L-Aspartate 4-semialdehyde. L-Aspartate 4-semialdehyde + Orthophosphate + NADP+ <=> 4-Phospho-L-aspartate + NADPH + H+ (R02291, EC 1.2.1.11). Catalysed by aspartate-semialdehyde dehydrogenase: asd (PFZ56_15935).
* 6-Phospho-D-gluconate <=> 2-Dehydro-3-deoxy-6-phospho-D-gluconate. 6-Phospho-D-gluconate <=> 2-Dehydro-3-deoxy-6-phospho-D-gluconate + H2O (R02036, EC 4.2.1.12). Catalysed by phosphogluconate dehydratase: edd (PFZ56_28300).
* Sulfate <=> Adenylyl sulfate. ATP + Sulfate <=> Diphosphate + Adenylyl sulfate (R00529, EC 2.7.7.4). Catalysed by sulfate adenylyltransferase subunit 2: cysD (PFZ56_10470).
* Adenylyl sulfate <=> 3'-Phosphoadenylyl sulfate. ATP + Adenylyl sulfate <=> ADP + 3'-Phosphoadenylyl sulfate (R00509, EC 2.7.1.25). Catalysed by adenylylsulfate kinase: cysC (PFZ56_08470).
* 3-(Methylthio)propanoyl-CoA <=> 3-(Methylthio)acryloyl-CoA. 3-(Methylthio)propanoyl-CoA + Acceptor <=> 3-(Methylthio)acryloyl-CoA + Reduced acceptor (R11130, EC 1.3.99.41). Catalysed by 3-(methylsulfanyl)propanoyl-CoA dehydrogenase: PFZ56_02835.
* Nitrite <=> Nitric oxide. Nitric oxide + H2O + Ferricytochrome c <=> Nitrite + Ferrocytochrome c + H+ (R00783, EC 1.7.2.1). Catalysed by nitrite reductase (NO-forming): nirK (PFZ56_01945).
* Nitrite <=> Nitric oxide. Nitric oxide + H2O + Oxidized azurin <=> Nitrite + Reduced azurin + H+ (R00785, EC 1.7.2.1). Catalysed by nitrite reductase (NO-forming): nirK.
* 2-Methylcitrate <=> 2-Methyl-trans-aconitate. 2-Methylcitrate <=> 2-Methyl-trans-aconitate + H2O (R11263, EC 4.2.1.117). Catalysed by 2-methylcitrate dehydratase (2-methyl-trans-aconitate forming): acnD (PFZ56_15100).
* 2-Methyl-trans-aconitate <=> (Z)-But-2-ene-1,2,3-tricarboxylate (R11264, EC 5.3.3.-). Catalysed by 2-methylaconitate isomerase: prpF (PFZ56_15105).
* (Z)-But-2-ene-1,2,3-tricarboxylate <=> (2S,3R)-3-Hydroxybutane-1,2,3-tricarboxylate. (2S,3R)-3-Hydroxybutane-1,2,3-tricarboxylate <=> (Z)-But-2-ene-1,2,3-tricarboxylate + H2O (R04425, EC 4.2.1.99). Catalysed by aconitate hydratase 2 / 2-methylisocitrate dehydratase: acnB.
* Glycolate <=> Glyoxylate. Glycolate + NADP+ <=> Glyoxylate + NADPH + H+ (R00465, EC 1.1.1.79). Catalysed by glyoxylate/hydroxypyruvate/2-ketogluconate reductase: PFZ56_10800.
* Glycolate <=> Glyoxylate. Glycolate + Oxygen <=> Glyoxylate + Hydrogen peroxide (R00475, EC 1.1.3.15). Catalysed by glycolate dehydrogenase FAD-linked subunit: glcD (PFZ56_16925).
* Glycolate <=> Glyoxylate. Glycolate + Acceptor <=> Glyoxylate + Reduced acceptor (R00476, EC 1.1.99.14). Catalysed by glycolate dehydrogenase FAD-linked subunit: glcD.
* Fumarate + Acetoacetate <=> 4-Fumarylacetoacetate. Acetoacetate + Fumarate <=> 4-Fumarylacetoacetate + H2O (R01364, EC 3.7.1.2). Catalysed by fumarylacetoacetase: fahA (PFZ56_10635).
* Pyruvate <=> Phosphoenolpyruvate. ATP + Pyruvate <=> ADP + Phosphoenolpyruvate (R00200, EC 2.7.1.40). Catalysed by pyruvate kinase: pyk (PFZ56_14275), pyk (PFZ56_28715).
* Phosphoenolpyruvate <=> 3-Phosphonopyruvate (R00661, EC 5.4.2.9). Catalysed by phosphoenolpyruvate phosphomutase: aepX (PFZ56_16300).
* Pyruvate <=> Acetyl-CoA. Pyruvate + CoA + NAD+ <=> Acetyl-CoA + CO2 + NADH + H+ (R00209, EC 1.2.1.104). Catalysed by pyruvate dehydrogenase E1 component: aceE (PFZ56_08370); dihydrolipoyl dehydrogenase: lpdA (PFZ56_07200), lpdA (PFZ56_14385), lpdA (PFZ56_18420).
* 4-Methylcatechol <=> 3-Methyl-cis,cis-hexadienedioate. 4-Methylcatechol + Oxygen <=> 3-Methyl-cis,cis-hexadienedioate (R05299, EC 1.13.11.1). Catalysed by catechol 1,2-dioxygenase: catA.
* L-Glutamate <=> L-Glutamine. 2 L-Glutamate + NADP+ <=> L-Glutamine + 2-Oxoglutarate + NADPH + H+ (R00114, EC 1.4.1.13). Catalysed by glutamate synthase (NADPH) large chain: gltB.
* 2-Oxoglutarate <=> Succinyl-CoA. 2-Oxoglutarate + CoA + NAD+ <=> Succinyl-CoA + CO2 + NADH + H+ (R08549, EC 1.2.1.105). Catalysed by dihydrolipoyl dehydrogenase: lpdA; 2-oxoglutarate dehydrogenase E2 component (dihydrolipoamide succinyltransferase): odhB (PFZ56_14380).
* L-Glutamate <=> L-Glutamyl-tRNA(Glu). tRNA(Glu) + L-Glutamate + ATP <=> L-Glutamyl-tRNA(Glu) + Diphosphate + AMP (R05578, EC 6.1.1.17). Catalysed by glutamyl-tRNA synthetase: gltX (PFZ56_15845).
* L-Glutamyl-tRNA(Glu) <=> (S)-4-Amino-5-oxopentanoate. L-Glutamyl-tRNA(Glu) + NADPH + H+ <=> (S)-4-Amino-5-oxopentanoate + tRNA(Glu) + NADP+ (R04109, EC 1.2.1.70). Catalysed by glutamyl-tRNA reductase: hemA (PFZ56_00310).
* 5-Aminolevulinate <=> Porphobilinogen. 2 5-Aminolevulinate <=> Porphobilinogen + 2 H2O (R00036, EC 4.2.1.24). Catalysed by porphobilinogen synthase: hemB (PFZ56_04385), hemB (PFZ56_17085).
* Porphobilinogen <=> Hydroxymethylbilane. 4 Porphobilinogen + H2O <=> Hydroxymethylbilane + 4 Ammonia (R00084, EC 2.5.1.61). Catalysed by hydroxymethylbilane synthase: hemC (PFZ56_04490).
* Uroporphyrinogen III <=> Precorrin 2. 2 S-Adenosyl-L-methionine + Uroporphyrinogen III <=> 2 S-Adenosyl-L-homocysteine + Precorrin 2 (R03194, EC 2.1.1.107). Catalysed by uroporphyrin-III C-methyltransferase / precorrin-2 dehydrogenase / sirohydrochlorin ferrochelatase: cysG (PFZ56_24690).
* Precorrin 2 <=> Sirohydrochlorin. Precorrin 2 + NAD+ <=> Sirohydrochlorin + NADH + H+ (R03947, EC 1.3.1.76). Catalysed by uroporphyrin-III C-methyltransferase / precorrin-2 dehydrogenase / sirohydrochlorin ferrochelatase: cysG.
* Isocitrate <=> Glyoxylate. Isocitrate <=> Succinate + Glyoxylate (R00479, EC 4.1.3.1). Catalysed by isocitrate/methylisocitrate lyase: aceA (PFZ56_24800).
* Toluate <=> cis-1,2-Dihydroxy-4-methylcyclohexa-3,5-diene-1-carboxylate. Toluate + Oxygen + NADPH + H+ <=> cis-1,2-Dihydroxy-4-methylcyclohexa-3,5-diene-1-carboxylate + NADP+ (R05291, EC 1.14.12.-). Catalysed by benzoate/toluate 1,2-dioxygenase subunit alpha: benA; benzoate/toluate 1,2-dioxygenase subunit beta: benB.
* 4-Maleylacetoacetate <=> 4-Fumarylacetoacetate (R03181, EC 5.2.1.2). Catalysed by maleylacetoacetate isomerase: maiA (PFZ56_10640).
* 4-Hydroxybenzoate <=> Phenol. 4-Hydroxybenzoate <=> Phenol + CO2 (R01238, EC 4.1.1.61). Catalysed by flavin prenyltransferase: ubiX (PFZ56_01820).
* 3,4-Dihydroxybenzoate <=> 3-Carboxy-cis,cis-muconate. 3,4-Dihydroxybenzoate + Oxygen <=> 3-Carboxy-cis,cis-muconate (R01631, EC 1.13.11.3). Catalysed by protocatechuate 3,4-dioxygenase, beta subunit: pcaH (PFZ56_01465), pcaH (PFZ56_12465).
* 4-Hydroxybenzoate <=> 3,4-Dihydroxybenzoate. 4-Hydroxybenzoate + Oxygen + NADPH + H+ <=> 3,4-Dihydroxybenzoate + NADP+ + H2O (R01298, EC 1.14.13.2). Catalysed by p-hydroxybenzoate 3-monooxygenase: pobA (PFZ56_00360).
* 4-Hydroxybenzoate <=> 4-Hydroxybenzoyl-CoA. 4-Hydroxybenzoyl-CoA + H2O <=> 4-Hydroxybenzoate + CoA (R01301, EC 3.1.2.23). Catalysed by 4-hydroxybenzoyl-CoA thioesterase: ybgC (PFZ56_28505).
* Benzoate <=> (1R,6S)-1,6-Dihydroxycyclohexa-2,4-diene-1-carboxylate. Benzoate + NADPH + H+ + Oxygen <=> (1R,6S)-1,6-Dihydroxycyclohexa-2,4-diene-1-carboxylate + NADP+ (R05622, EC 1.14.12.10). Catalysed by benzoate/toluate 1,2-dioxygenase subunit alpha: benA; benzoate/toluate 1,2-dioxygenase subunit beta: benB.
* Formaldehyde <=> Formate. Formaldehyde + NAD+ + H2O <=> Formate + NADH + H+ (R00604, EC 1.2.1.46). Catalysed by glutathione-independent formaldehyde dehydrogenase: fdhA (PFZ56_03040).
* D-Gluconic acid <=> 2-Keto-D-gluconic acid. D-Gluconic acid + NADP+ <=> 2-Keto-D-gluconic acid + NADPH + H+ (R01739, EC 1.1.1.215). Catalysed by glyoxylate/hydroxypyruvate/2-ketogluconate reductase: PFZ56_10800.
* 3-Hydroxypimeloyl-CoA <=> 3-Oxopimeloyl-CoA. 3-Hydroxypimeloyl-CoA + NAD+ <=> 3-Oxopimeloyl-CoA + NADH + H+ (R05305, EC 1.1.1.35). Catalysed by 3-hydroxyacyl-CoA dehydrogenase / enoyl-CoA hydratase / 3-hydroxybutyryl-CoA epimerase / enoyl-CoA isomerase: fadB.
* (S)-Allantoin <=> Allantoate. (S)-Allantoin + H2O <=> Allantoate (R02425, EC 3.5.2.5). Catalysed by allantoinase: puuE (PFZ56_27045).
* Allantoate <=> (S)-Ureidoglycolate + Urea. Allantoate + H2O <=> (S)-Ureidoglycolate + Urea (R02422, EC 3.5.3.4). Catalysed by allantoicase: alc (PFZ56_27055).
* Urea <=> HCO3- + Ammonia. Urea + 2 H2O <=> HCO3- + 2 Ammonia (R13420, EC 3.5.1.5). Catalysed by urease subunit alpha: ureC (PFZ56_08960).
* Acrylamide <=> Acrylonitrile. Acrylamide <=> Acrylonitrile + H2O (R05379, EC 4.2.1.84). Catalysed by nitrile hydratase subunit alpha: nthA (PFZ56_00430); nitrile hydratase subunit beta: nthB (PFZ56_00435).
* 3'-Phosphoadenylyl sulfate <=> Adenylyl sulfate. 3'-Phosphoadenylyl sulfate + H2O <=> Adenylyl sulfate + Orthophosphate (R00508, EC 3.1.3.7). Catalysed by 3'(2'), 5'-bisphosphate nucleotidase: cysQ (PFZ56_07355).
* O-Phospho-L-serine <=> L-Serine. O-Phospho-L-serine + H2O <=> L-Serine + Orthophosphate (R00582, EC 3.1.3.3). Catalysed by phosphoserine phosphatase: serB (PFZ56_08580); phosphoserine / homoserine phosphotransferase: thrH (PFZ56_15060).
* D-Glucose 1-phosphate <=> alpha-D-Glucose 6-phosphate (R00959, EC 5.4.2.2). Catalysed by phosphoglucomutase: pgm (PFZ56_19860).
* 2-Deoxy-5-keto-D-gluconic acid <=> 2-Deoxy-5-keto-D-gluconic acid 6-phosphate. 2-Deoxy-5-keto-D-gluconic acid + ATP <=> 2-Deoxy-5-keto-D-gluconic acid 6-phosphate + ADP (R05661, EC 2.7.1.92). Catalysed by 5-dehydro-2-deoxygluconokinase: iolC (PFZ56_18680).
* L-Homoserine <=> O-Phospho-L-homoserine. ATP + L-Homoserine <=> ADP + O-Phospho-L-homoserine (R01771, EC 2.7.1.39). Catalysed by phosphoserine / homoserine phosphotransferase: thrH.
* O-Phospho-L-homoserine <=> L-Threonine. O-Phospho-L-homoserine + H2O <=> L-Threonine + Orthophosphate (R01466, EC 4.2.3.1). Catalysed by threonine synthase: thrC (PFZ56_11305).
* 4-Hydroxyphenylacetate <=> 3,4-Dihydroxyphenylacetate. 4-Hydroxyphenylacetate + Oxygen + NADH + H+ <=> 3,4-Dihydroxyphenylacetate + NAD+ + H2O (R02698, EC 1.14.14.9). Catalysed by flavin reductase (NADH): hpaC (PFZ56_22265).
* LL-2,6-Diaminoheptanedioate <=> meso-2,6-Diaminoheptanedioate (R02735, EC 5.1.1.7). Catalysed by diaminopimelate epimerase: dapF (PFZ56_18460).
* Geranoyl-CoA <=> 3-(4-Methylpent-3-en-1-yl)pent-2-enedioyl-CoA. ATP + Geranoyl-CoA + HCO3- <=> ADP + Orthophosphate + 3-(4-Methylpent-3-en-1-yl)pent-2-enedioyl-CoA (R03494, EC 6.4.1.5). Catalysed by geranyl-CoA carboxylase beta subunit: atuC (PFZ56_26190).
* (2E)-5-Methylhexa-2,4-dienoyl-CoA <=> 3-Hydroxy-5-methylhex-4-enoyl-CoA. (2E)-5-Methylhexa-2,4-dienoyl-CoA + H2O <=> 3-Hydroxy-5-methylhex-4-enoyl-CoA (R08093, EC 4.2.1.17). Catalysed by 3-hydroxyacyl-CoA dehydrogenase / enoyl-CoA hydratase / 3-hydroxybutyryl-CoA epimerase / enoyl-CoA isomerase: fadB.
* 3-Hydroxy-5-methylhex-4-enoyl-CoA <=> 5-Methyl-3-oxo-4-hexenoyl-CoA. 3-Hydroxy-5-methylhex-4-enoyl-CoA + NAD+ <=> 5-Methyl-3-oxo-4-hexenoyl-CoA + NADH + H+ (R08094, EC 1.1.1.35). Catalysed by 3-hydroxyacyl-CoA dehydrogenase / enoyl-CoA hydratase / 3-hydroxybutyryl-CoA epimerase / enoyl-CoA isomerase: fadB.
* 4-Hydroxyphenylglyoxylate <=> 4-Hydroxybenzaldehyde. 4-Hydroxyphenylglyoxylate <=> 4-Hydroxybenzaldehyde + CO2 (R02672, EC 4.1.1.7). Catalysed by benzoylformate decarboxylase: mdlC (PFZ56_23035).
* O-Phospho-L-serine <=> 3-Phosphonooxypyruvate. O-Phospho-L-serine + 2-Oxoglutarate <=> 3-Phosphonooxypyruvate + L-Glutamate (R04173, EC 2.6.1.52). Catalysed by phosphoserine aminotransferase: serC (PFZ56_26775).
* 2,3,4,5-Tetrahydrodipicolinate <=> (2S,4S)-4-Hydroxy-2,3,4,5-tetrahydrodipicolinate. 2,3,4,5-Tetrahydrodipicolinate + NAD+ + H2O <=> (2S,4S)-4-Hydroxy-2,3,4,5-tetrahydrodipicolinate + NADH + H+ (R04198, EC 1.17.1.8). Catalysed by 4-hydroxy-tetrahydrodipicolinate reductase: dapB (PFZ56_09910).
* 2,3,4,5-Tetrahydrodipicolinate <=> (2S,4S)-4-Hydroxy-2,3,4,5-tetrahydrodipicolinate. 2,3,4,5-Tetrahydrodipicolinate + NADP+ + H2O <=> (2S,4S)-4-Hydroxy-2,3,4,5-tetrahydrodipicolinate + NADPH + H+ (R04199, EC 1.17.1.8). Catalysed by 4-hydroxy-tetrahydrodipicolinate reductase: dapB.
* 2,3,4,5-Tetrahydrodipicolinate <=> N-Succinyl-2-L-amino-6-oxoheptanedioate. Succinyl-CoA + 2,3,4,5-Tetrahydrodipicolinate + H2O <=> CoA + N-Succinyl-2-L-amino-6-oxoheptanedioate (R04365, EC 2.3.1.117). Catalysed by 2,3,4,5-tetrahydropyridine-2,6-dicarboxylate N-succinyltransferase: dapD (PFZ56_11620).
* Ethanol <=> Acetaldehyde. Ethanol + 2 Ferricytochrome c <=> 2 Ferrocytochrome c + Acetaldehyde + 2 H+ (R05198, EC 1.1.2.8). Catalysed by alcohol dehydrogenase (cytochrome c): exaA (PFZ56_16645), pedH (PFZ56_16670).
* 2-Chloroethanol <=> Chloroacetaldehyde. 2-Chloroethanol + 2 Ferricytochrome c <=> Chloroacetaldehyde + 2 Ferrocytochrome c + 2 H+ (R05285, EC 1.1.2.8). Catalysed by alcohol dehydrogenase (cytochrome c): exaA, pedH.
* 4-Chlorocatechol <=> 3-Chloro-cis,cis-muconate. 4-Chlorocatechol + Oxygen <=> 3-Chloro-cis,cis-muconate (R04258, EC 1.13.11.1). Catalysed by catechol 1,2-dioxygenase: catA.
* Phenylacetonitrile <=> 2-Phenylacetamide. Phenylacetonitrile + H2O <=> 2-Phenylacetamide (R07854, EC 4.2.1.84). Catalysed by nitrile hydratase subunit alpha: nthA; nitrile hydratase subunit beta: nthB.
* alpha-Oxo-benzeneacetic acid <=> Benzaldehyde. alpha-Oxo-benzeneacetic acid <=> Benzaldehyde + CO2 (R01764, EC 4.1.1.7). Catalysed by benzoylformate decarboxylase: mdlC.
* Bromoxynil <=> 3,5-Dibromo-4-hydroxybenzamide. Bromoxynil + H2O <=> 3,5-Dibromo-4-hydroxybenzamide (R07780, EC 4.2.1.84). Catalysed by nitrile hydratase subunit alpha: nthA; nitrile hydratase subunit beta: nthB.
* Benzonitrile <=> Benzamide. Benzonitrile + H2O <=> Benzamide (R05596, EC 4.2.1.84). Catalysed by nitrile hydratase subunit alpha: nthA; nitrile hydratase subunit beta: nthB.
* 2-Fluorobenzoate <=> 2-Fluorocyclohexadiene-cis,cis-1,2-diol-1-carboxylate. 2-Fluorobenzoate + NADH + H+ + Oxygen <=> 2-Fluorocyclohexadiene-cis,cis-1,2-diol-1-carboxylate + NAD+ (R08100, EC 1.14.12.10). Catalysed by benzoate/toluate 1,2-dioxygenase subunit alpha: benA; benzoate/toluate 1,2-dioxygenase subunit beta: benB.
* 2-Fluorobenzoate <=> 6-Fluorocyclohexadiene-cis,cis-1,2-diol-1-carboxylate. 2-Fluorobenzoate + NADH + H+ + Oxygen <=> 6-Fluorocyclohexadiene-cis,cis-1,2-diol-1-carboxylate + NAD+ (R08101, EC 1.14.12.10). Catalysed by benzoate/toluate 1,2-dioxygenase subunit alpha: benA; benzoate/toluate 1,2-dioxygenase subunit beta: benB.
* 3-Fluorocatechol <=> 2-Fluoro-cis,cis-muconate. 3-Fluorocatechol + Oxygen <=> 2-Fluoro-cis,cis-muconate (R08114, EC 1.13.11.1). Catalysed by catechol 1,2-dioxygenase: catA.
* 4-Fluorocatechol <=> 3-Fluoro-cis,cis-muconate. 4-Fluorocatechol + Oxygen <=> 3-Fluoro-cis,cis-muconate (R08115, EC 1.13.11.1). Catalysed by catechol 1,2-dioxygenase: catA.
* 3-Fluorobenzoate <=> 3-Fluorocyclohexadiene-cis,cis-1,2-diol-1-carboxylate. 3-Fluorobenzoate + NADH + Oxygen + H+ <=> 3-Fluorocyclohexadiene-cis,cis-1,2-diol-1-carboxylate + NAD+ (R08108, EC 1.14.12.10). Catalysed by benzoate/toluate 1,2-dioxygenase subunit alpha: benA; benzoate/toluate 1,2-dioxygenase subunit beta: benB.
* 3-Fluorobenzoate <=> 5-Fluorocyclohexadiene-cis,cis-1,2-diol-1-carboxylate. 3-Fluorobenzoate + NADH + H+ + Oxygen <=> 5-Fluorocyclohexadiene-cis,cis-1,2-diol-1-carboxylate + NAD+ (R08109, EC 1.14.12.10). Catalysed by benzoate/toluate 1,2-dioxygenase subunit alpha: benA; benzoate/toluate 1,2-dioxygenase subunit beta: benB.
* 4-Fluorobenzoate <=> 4-Fluorocyclohexadiene-cis,cis-1,2-diol-1-carboxylate. 4-Fluorobenzoate + NADH + H+ + Oxygen <=> 4-Fluorocyclohexadiene-cis,cis-1,2-diol-1-carboxylate + NAD+ (R08110, EC 1.14.12.10). Catalysed by benzoate/toluate 1,2-dioxygenase subunit alpha: benA; benzoate/toluate 1,2-dioxygenase subunit beta: benB.
* Tetrachlorocatechol <=> Tetrachloro-cis,cis-muconate. Tetrachlorocatechol + Oxygen <=> Tetrachloro-cis,cis-muconate (R09134, EC 1.13.11.1). Catalysed by catechol 1,2-dioxygenase: catA.

## Other genes on the map
* prpB (PFZ56_15090): methylisocitrate lyase [K03417; EC 4.1.3.30]
* fdx (PFZ56_29510): ferredoxin, 2Fe-2S [K04755]
* sfnG (PFZ56_19675): dimethylsulfone monooxygenase [K17228; EC 1.14.14.35]

The pathway described above: Microbial metabolism in diverse environments - Pseudomonas danubii JDS02PS016
KEGG pathway pdan01120
Class: Pathway map

## Modules complete in this genome
* Pentose phosphate pathway, non-oxidative phase, fructose-6P => ribose-5P (M00007)
* Assimilatory nitrate reduction, nitrate => ammonia (M00531)
* Benzoate degradation, benzoate => catechol / methylbenzoate => methylcatechol (M00551)
* Methylcitrate cycle (M00982)
